One subsystem of Faecalibacterium_prausnitzii_SL3_3_kbase_refined (hzauzqy/Exogenous-Nutrients), a genome-scale metabolic model of Faecalibacterium prausnitzii: 14 reactions and 13 genes.

reaction | equation | compartment | EC | gene rule | PMID
alkaline phosphatase (Dihydroneopterin) | 7,8-dihydroneopterin 3-triphosphate(4-) + 3 Water => Dihydroneopterin + 2 proton + 3 hydrogenphosphate | cytosol | 3.1.3.1 | Faecalibacterium_prausnitzii_SL3_3.fna_assembly.RAST.CDS.1316 | -
dihydrofolate synthase | ATP + Dihydropteroate + L-glutamate => ADP + 7,8-Dihydrofolate + proton + hydrogenphosphate | cytosol | 6.3.2.12, 6.3.2.17 | (Faecalibacterium_prausnitzii_SL3_3.fna_assembly.RAST.CDS.497 or Faecalibacterium_prausnitzii_SL3_3.fna_assembly.RAST.CDS.1395) and (Faecalibacterium_prausnitzii_SL3_3.fna_assembly.RAST.CDS.1395 or Faecalibacterium_prausnitzii_SL3_3.fna_assembly.RAST.CDS.497) | -
tetrahydrofolate NADP oxidoreductase, reversed | Folate + proton + 2 Nicotinamide adenine dinucleotide phosphate - reduced => 2 Nicotinamide adenine dinucleotide phosphate + 5,6,7,8-Tetrahydrofolate | cytosol | - | - | -
Formate-Tetrahydrofolate Ligase | ATP + Formate + 5,6,7,8-Tetrahydrofolate => 10-Formyltetrahydrofolate + ADP + hydrogenphosphate | cytosol | - | Faecalibacterium_prausnitzii_SL3_3.fna_assembly.RAST.CDS.408 | -
Folylpolyglutamate Synthetase (10Fthf) | 10-Formyltetrahydrofolate + ATP + 4 L-glutamate => 10-formyltetrahydrofolate-[Glu](5) + ADP + 3 Water + proton + hydrogenphosphate | cytosol | - | (Faecalibacterium_prausnitzii_SL3_3.fna_assembly.RAST.CDS.1395 or Faecalibacterium_prausnitzii_SL3_3.fna_assembly.RAST.CDS.497) and (Faecalibacterium_prausnitzii_SL3_3.fna_assembly.RAST.CDS.497 or Faecalibacterium_prausnitzii_SL3_3.fna_assembly.RAST.CDS.1395) | -
Methenyltetrahydrofolate Cyclohydrolase | Water + 5,10-Methenyltetrahydrofolate <=> 10-Formyltetrahydrofolate + proton | cytosol | 1.5.1.15, 3.5.4.9 | Faecalibacterium_prausnitzii_SL3_3.fna_assembly.RAST.CDS.2998 or Faecalibacterium_prausnitzii_SL3_3.fna_assembly.RAST.CDS.2541 | -
rxn03005 | N2-Formyl-N1-(5-phospho-D-ribosyl)glycinamide + 2 proton + 5,6,7,8-Tetrahydrofolate <=> N1-(5-Phospho-D-ribosyl)glycinamide + Water + 5,10-Methenyltetrahydrofolate | cytosol | - | Faecalibacterium_prausnitzii_SL3_3.fna_assembly.RAST.CDS.2790 | -
aminomethyltransferase | 5-formyltetrahydrofolate(2-) + proton <=> Water + 5,10-Methenyltetrahydrofolate | cytosol | - | Faecalibacterium_prausnitzii_SL3_3.fna_assembly.RAST.CDS.3001 | -
Formiminotetrahydrofolate Cyclodeaminase (Ec 4.3.1.4) | 5-Formiminotetrahydrofolate + 2 proton <=> 5,10-Methenyltetrahydrofolate + Ammonium | cytosol | - | Faecalibacterium_prausnitzii_SL3_3.fna_assembly.RAST.CDS.2999 | -
Methylenetetrahydrofolate Dehydrogenase (NADP) | 5,10-Methylenetetrahydrofolate + Nicotinamide adenine dinucleotide phosphate <=> 5,10-Methenyltetrahydrofolate + Nicotinamide adenine dinucleotide phosphate - reduced | cytosol | 1.5.1.5 | Faecalibacterium_prausnitzii_SL3_3.fna_assembly.RAST.CDS.2998 or Faecalibacterium_prausnitzii_SL3_3.fna_assembly.RAST.CDS.2541 | -
5-Formethyltetrahydrofolate Cyclo-Ligase | 5-formyltetrahydrofolate(2-) + ATP => ADP + 5,10-Methenyltetrahydrofolate + hydrogenphosphate | cytosol | 6.3.3.2 | Faecalibacterium_prausnitzii_SL3_3.fna_assembly.RAST.CDS.3000 | -
methylenetetrahydrofolate reductase NADPH2 | 5-Methyltetrahydrofolate + Nicotinamide adenine dinucleotide phosphate <=> 2 proton + 5,10-Methylenetetrahydrofolate + Nicotinamide adenine dinucleotide phosphate - reduced | cytosol | - | Faecalibacterium_prausnitzii_SL3_3.fna_assembly.RAST.CDS.503 | -
2-Amino-4-Hydroxy-6- (Erythro-1, 2, 3-Trihydroxypropyl) Dihydropteridine Triphosphate 7, 8-8, 9-Dihydrolase | 7,8-dihydroneopterin 3-triphosphate(4-) + Water => 2,5-Diamino-6-(5-triphosphoryl-3,4-trihydroxy-2-oxopentyl)- amino-4-oxopyrimidine | cytosol | 3.5.4.16 | Faecalibacterium_prausnitzii_SL3_3.fna_assembly.RAST.CDS.1231 | -
GTP 7, 8-8, 9-Dihydrolase | 2,5-Diaminopyrimidine nucleoside triphosphate => 2,5-Diamino-6-(5-triphosphoryl-3,4-trihydroxy-2-oxopentyl)- amino-4-oxopyrimidine | cytosol | 3.5.4.16 | Faecalibacterium_prausnitzii_SL3_3.fna_assembly.RAST.CDS.567 | -

Subsystem: Folate metabolism